# Microbial metabolism in diverse environments - Lactococcus garvieae Lg2
KEGG pathway lgv01120
Organism: Lactococcus garvieae Lg2 (Prokaryotes > Bacteria > Bacilli > Lactococcus)
Genes are placed on KEGG's reference pathway by orthology. The organism may not use every step.
Class: Pathway map

Pentose phosphate pathway, oxidative phase, glucose-6P => ribulose-5P (module M00006, complete in this genome):
(1) beta-D-Glucose 6-phosphate <=> D-Glucono-1,5-lactone 6-phosphate. beta-D-Glucose 6-phosphate + NADP+ <=> D-Glucono-1,5-lactone 6-phosphate + NADPH + H+ (R02736, EC 1.1.1.363, 1.1.1.49). Catalysed by glucose-6-phosphate 1-dehydrogenase: LCGL_1926. Alternatively: beta-D-Glucose 6-phosphate + NAD+ <=> D-Glucono-1,5-lactone 6-phosphate + NADH + H+ (R10907, EC 1.1.1.363). Catalysed by glucose-6-phosphate 1-dehydrogenase: LCGL_1926.
(2) D-Glucono-1,5-lactone 6-phosphate <=> 6-Phospho-D-gluconate. D-Glucono-1,5-lactone 6-phosphate + H2O <=> 6-Phospho-D-gluconate (R02035, EC 3.1.1.31). Catalysed by 6-phosphogluconolactonase: LCGL_1882.
(3) 6-Phospho-D-gluconate <=> D-Ribulose 5-phosphate. 6-Phospho-D-gluconate + NADP+ <=> D-Ribulose 5-phosphate + CO2 + NADPH + H+ (R01528, EC 1.1.1.44). Catalysed by 6-phosphogluconate dehydrogenase: LCGL_1278, LCGL_1534. Alternatively: 6-Phospho-D-gluconate + NAD+ <=> D-Ribulose 5-phosphate + CO2 + NADH + H+ (R10221, EC 1.1.1.343). Catalysed by 6-phosphogluconate dehydrogenase: LCGL_1278, LCGL_1534.

Phosphate acetyltransferase-acetate kinase pathway, acetyl-CoA => acetate (module M00579, complete in this genome):
(1) Acetyl-CoA <=> Acetyl phosphate. Acetyl-CoA + Orthophosphate <=> CoA + Acetyl phosphate (R00230, EC 2.3.1.8). Catalysed by phosphate acetyltransferase: LCGL_0696.
(2) Acetyl phosphate <=> Acetate. ATP + Acetate <=> ADP + Acetyl phosphate (R00315, EC 2.7.2.1). Catalysed by acetate kinase: LCGL_1752, LCGL_1753.

Pentose phosphate pathway (Pentose phosphate cycle) (module M00004, partly present):
(1) beta-D-Glucose 6-phosphate <=> D-Glucono-1,5-lactone 6-phosphate. Reaction R02736 (LCGL_1926), as in step 1 of module M00006. Alternatively: Reaction R10907 (LCGL_1926), as in step 1 of module M00006.
(2) D-Glucono-1,5-lactone 6-phosphate <=> 6-Phospho-D-gluconate. Reaction R02035 (LCGL_1882), as in step 2 of module M00006.
(3) 6-Phospho-D-gluconate <=> D-Ribulose 5-phosphate. Reaction R01528 (LCGL_1278, LCGL_1534), as in step 3 of module M00006. Alternatively: Reaction R10221 (LCGL_1278, LCGL_1534), as in step 3 of module M00006.
(4) D-Ribulose 5-phosphate <=> D-Xylulose 5-phosphate (R01529, EC 5.1.3.1). Catalysed by ribulose-phosphate 3-epimerase: LCGL_1685.
(5) From the product of step 3: D-Ribulose 5-phosphate <=> D-Ribose 5-phosphate. D-Ribose 5-phosphate <=> D-Ribulose 5-phosphate (R01056, EC 5.3.1.6). Catalysed by ribose 5-phosphate isomerase A: LCGL_1934.
(6) D-Ribose 5-phosphate + D-Xylulose 5-phosphate <=> Sedoheptulose 7-phosphate + D-Glyceraldehyde 3-phosphate. Sedoheptulose 7-phosphate + D-Glyceraldehyde 3-phosphate <=> D-Ribose 5-phosphate + D-Xylulose 5-phosphate (R01641, EC 2.2.1.1). Catalysed by transketolase: LCGL_0662.
(7) Sedoheptulose 7-phosphate + D-Glyceraldehyde 3-phosphate <=> D-Erythrose 4-phosphate + D-Fructose 6-phosphate. Reaction R08575. No gene is listed for this step.
(8) D-Erythrose 4-phosphate + D-Xylulose 5-phosphate <=> D-Fructose 6-phosphate + D-Glyceraldehyde 3-phosphate. D-Fructose 6-phosphate + D-Glyceraldehyde 3-phosphate <=> D-Erythrose 4-phosphate + D-Xylulose 5-phosphate (R01067, EC 2.2.1.1). Catalysed by transketolase: LCGL_0662.
(9) D-Fructose 6-phosphate <=> alpha-D-Glucose 6-phosphate. alpha-D-Glucose 6-phosphate <=> D-Fructose 6-phosphate (R13199, EC 5.3.1.9). Catalysed by glucose-6-phosphate isomerase: LCGL_1887.
(10) alpha-D-Glucose 6-phosphate <=> beta-D-Glucose 6-phosphate (R02739, EC 5.3.1.9). Catalysed by glucose-6-phosphate isomerase: LCGL_1887.

Reductive pentose phosphate cycle (Calvin cycle) (module M00165, partly present):
(1) CO2 + D-Ribulose 1,5-bisphosphate <=> 3-Phospho-D-glycerate. Reaction R00024. No gene is listed for this step.
(2) 3-Phospho-D-glycerate <=> 3-Phospho-D-glyceroyl phosphate. ATP + 3-Phospho-D-glycerate <=> ADP + 3-Phospho-D-glyceroyl phosphate (R01512, EC 2.7.2.3). Catalysed by phosphoglycerate kinase: LCGL_1844.
(3) 3-Phospho-D-glyceroyl phosphate <=> D-Glyceraldehyde 3-phosphate. D-Glyceraldehyde 3-phosphate + Orthophosphate + NAD+ <=> 3-Phospho-D-glyceroyl phosphate + NADH + H+ (R01061, EC 1.2.1.12). Catalysed by glyceraldehyde 3-phosphate dehydrogenase (phosphorylating): LCGL_1943.
(4) D-Glyceraldehyde 3-phosphate <=> Glycerone phosphate (R01015, EC 5.3.1.1). Catalysed by triosephosphate isomerase (TIM): LCGL_1303.
(5) D-Glyceraldehyde 3-phosphate + Glycerone phosphate <=> D-Fructose 1,6-bisphosphate. D-Fructose 1,6-bisphosphate <=> Glycerone phosphate + D-Glyceraldehyde 3-phosphate (R01068, EC 4.1.2.13). Catalysed by fructose-bisphosphate aldolase, class II: LCGL_1483, LCGL_1673.
(6) D-Fructose 1,6-bisphosphate <=> D-Fructose 6-phosphate. D-Fructose 1,6-bisphosphate + H2O <=> D-Fructose 6-phosphate + Orthophosphate (R00762, EC 3.1.3.11). Catalysed by fructose-1,6-bisphosphatase III: LCGL_1494.
(7) D-Fructose 6-phosphate + D-Glyceraldehyde 3-phosphate <=> D-Erythrose 4-phosphate + D-Xylulose 5-phosphate. Reaction R01067 (LCGL_0662), as in step 8 of module M00004.
(8) D-Erythrose 4-phosphate + Glycerone phosphate <=> Sedoheptulose 1,7-bisphosphate. Sedoheptulose 1,7-bisphosphate <=> Glycerone phosphate + D-Erythrose 4-phosphate (R01829, EC 4.1.2.13). Catalysed by fructose-bisphosphate aldolase, class II: LCGL_1483, LCGL_1673.
(9) From the product of step 7: D-Erythrose 4-phosphate + D-Fructose 6-phosphate <=> Sedoheptulose 7-phosphate + D-Glyceraldehyde 3-phosphate. Reaction R08575. No gene is listed for this step.
(10) From the product of step 8: Sedoheptulose 1,7-bisphosphate <=> Sedoheptulose 7-phosphate. Reaction R01845. No gene is listed for this step.
(11) Sedoheptulose 7-phosphate + D-Glyceraldehyde 3-phosphate <=> D-Ribose 5-phosphate + D-Xylulose 5-phosphate. Reaction R01641 (LCGL_0662), as in step 6 of module M00004.
(12) D-Ribose 5-phosphate <=> D-Ribulose 5-phosphate. Reaction R01056 (LCGL_1934), as in step 5 of module M00004.
(13) From the product of step 11: D-Xylulose 5-phosphate <=> D-Ribulose 5-phosphate. Reaction R01529 (LCGL_1685), as in step 4 of module M00004.
(14) D-Ribulose 5-phosphate <=> D-Ribulose 1,5-bisphosphate. Reaction R01523. No gene is listed for this step.

Further reactions:
Acetyl-CoA <=> Malonyl-CoA. ATP + Acetyl-CoA + HCO3- <=> ADP + Orthophosphate + Malonyl-CoA (R00742, EC 6.4.1.2). Catalysed by acetyl-CoA carboxylase, biotin carboxylase subunit: LCGL_0539; acetyl-CoA carboxylase carboxyl transferase subunit alpha: LCGL_0542; acetyl-CoA carboxylase carboxyl transferase subunit beta: LCGL_0541; acetyl-CoA carboxylase biotin carboxyl carrier protein: LCGL_0537.
Propenoyl-CoA <=> Propanoyl-CoA. Propanoyl-CoA + NADP+ <=> Propenoyl-CoA + NADPH + H+ (R00919, EC 1.3.1.-). Catalysed by acrylyl-CoA reductase (NADPH): LCGL_1434.
Acetoacetyl-CoA <=> Acetyl-CoA. 2 Acetyl-CoA <=> CoA + Acetoacetyl-CoA (R00238, EC 2.3.1.9). Catalysed by acetyl-CoA C-acetyltransferase: LCGL_1242.
Catechol <=> 2-Hydroxymuconate semialdehyde. Catechol + Oxygen <=> 2-Hydroxymuconate semialdehyde (R00816, EC 1.13.11.2). Catalysed by catechol 2,3-dioxygenase: LCGL_1512.
2-Hydroxymuconate <=> gamma-Oxalocrotonate (R03966, EC 5.3.2.6). Catalysed by 4-oxalocrotonate tautomerase: LCGL_1591.
Acetaldehyde <=> Acetyl-CoA. Acetaldehyde + CoA + NAD+ <=> Acetyl-CoA + NADH + H+ (R00228, EC 1.2.1.10). Catalysed by acetaldehyde dehydrogenase / alcohol dehydrogenase: LCGL_1883.
4-Methylcatechol <=> 2-Hydroxy-5-methyl-cis,cis-muconic semialdehyde. 4-Methylcatechol + Oxygen <=> 2-Hydroxy-5-methyl-cis,cis-muconic semialdehyde (R05295, EC 1.13.11.2). Catalysed by catechol 2,3-dioxygenase: LCGL_1512.
2-Hydroxy-5-methyl-cis,cis-muconate <=> 2-Oxo-5-methyl-cis-muconate (R05389, EC 5.3.2.6). Catalysed by 4-oxalocrotonate tautomerase: LCGL_1591.
Acetyl-CoA <=> Pyruvate. 2 Reduced ferredoxin + Acetyl-CoA + CO2 + 2 H+ <=> 2 Oxidized ferredoxin + Pyruvate + CoA (R01196, EC 1.2.7.1). Catalysed by pyruvate-ferredoxin/flavodoxin oxidoreductase: LCGL_0303.
Acetyl-CoA <=> Pyruvate. Pyruvate + CoA + Oxidized flavodoxin <=> Acetyl-CoA + CO2 + Reduced flavodoxin (R10866, EC 1.2.8.1). Catalysed by pyruvate-ferredoxin/flavodoxin oxidoreductase: LCGL_0303.
Pyruvate <=> Phosphoenolpyruvate. ATP + Pyruvate + Orthophosphate <=> AMP + Phosphoenolpyruvate + Diphosphate (R00206, EC 2.7.9.1). Catalysed by pyruvate, orthophosphate dikinase: LCGL_0982.
Pyruvate <=> Oxaloacetate. ATP + Pyruvate + HCO3- <=> ADP + Orthophosphate + Oxaloacetate (R00344, EC 6.4.1.1). Catalysed by pyruvate carboxylase: LCGL_0360.
Glycine <=> L-Serine. 5,10-Methylenetetrahydrofolate + Glycine + H2O <=> Tetrahydrofolate + L-Serine (R00945, EC 2.1.2.1). Catalysed by glycine hydroxymethyltransferase: LCGL_1549.
D-Glycerate <=> 2-Phospho-D-glycerate. D-Glycerate + ATP <=> 2-Phospho-D-glycerate + ADP (R08572, EC 2.7.1.165). Catalysed by glycerate 2-kinase: LCGL_0594.
2-Phospho-D-glycerate <=> Phosphoenolpyruvate. 2-Phospho-D-glycerate <=> Phosphoenolpyruvate + H2O (R00658, EC 4.2.1.11). Catalysed by enolase 1/2/3: LCGL_1514.
Formate + Tetrahydrofolate <=> 10-Formyltetrahydrofolate. Tetrahydrofolate + Formate + ATP <=> ADP + Orthophosphate + 10-Formyltetrahydrofolate (R00943, EC 6.3.4.3). Catalysed by formate--tetrahydrofolate ligase: LCGL_0741.
10-Formyltetrahydrofolate <=> 5,10-Methenyltetrahydrofolate. 5,10-Methenyltetrahydrofolate + H2O <=> 10-Formyltetrahydrofolate + H+ (R01655, EC 3.5.4.9). Catalysed by methylenetetrahydrofolate dehydrogenase (NADP+) / methenyltetrahydrofolate cyclohydrolase: LCGL_0585.
5,10-Methenyltetrahydrofolate <=> 5,10-Methylenetetrahydrofolate. 5,10-Methylenetetrahydrofolate + NADP+ <=> 5,10-Methenyltetrahydrofolate + NADPH (R01220, EC 1.5.1.5). Catalysed by methylenetetrahydrofolate dehydrogenase (NADP+) / methenyltetrahydrofolate cyclohydrolase: LCGL_0585.
Ascorbate <=> L-Ascorbate 6-phosphate. Protein N(pi)-phospho-L-histidine + Ascorbate <=> Protein histidine + L-Ascorbate 6-phosphate (R07671, EC 2.7.1.194). Catalysed by ascorbate PTS system EIIB component: LCGL_0660; ascorbate PTS system EIIC component: LCGL_0661.
2-Dehydro-3-deoxy-6-phospho-D-gluconate <=> Pyruvate + D-Glyceraldehyde 3-phosphate. 2-Dehydro-3-deoxy-6-phospho-D-gluconate <=> D-Glyceraldehyde 3-phosphate + Pyruvate (R05605, EC 4.1.2.14). Catalysed by 2-dehydro-3-deoxyphosphogluconate aldolase / (4S)-4-hydroxy-2-oxoglutarate aldolase: LCGL_0629.
D-Fructose 6-phosphate <=> D-Fructose 1,6-bisphosphate. ATP + D-Fructose 6-phosphate <=> ADP + D-Fructose 1,6-bisphosphate (R00756, EC 2.7.1.11). Catalysed by 6-phosphofructokinase 1: LCGL_1337.
Pyruvate <=> Phosphoenolpyruvate. ATP + Pyruvate <=> ADP + Phosphoenolpyruvate (R00200, EC 2.7.1.40). Catalysed by pyruvate kinase: LCGL_1336.
Pyruvate <=> Acetyl-CoA. Pyruvate + CoA + NAD+ <=> Acetyl-CoA + CO2 + NADH + H+ (R00209, EC 1.2.1.104). Catalysed by pyruvate dehydrogenase E1 component subunit alpha: LCGL_0032; pyruvate dehydrogenase E1 component subunit beta: LCGL_0031; dihydrolipoyl dehydrogenase: LCGL_0029; pyruvate dehydrogenase E2 component (dihydrolipoyllysine-residue acetyltransferase): LCGL_0030.
Pyruvate <=> Acetyl-CoA. Acetyl-CoA + Formate <=> CoA + Pyruvate (R00212, EC 2.3.1.54). Catalysed by formate C-acetyltransferase: LCGL_0355.
2-Oxoglutarate <=> Succinyl-CoA. 2-Oxoglutarate + CoA + NAD+ <=> Succinyl-CoA + CO2 + NADH + H+ (R08549, EC 1.2.1.105). Catalysed by dihydrolipoyl dehydrogenase: LCGL_0029.
D-Ribose 5-phosphate <=> 5-Phospho-alpha-D-ribose 1-diphosphate. ATP + D-Ribose 5-phosphate <=> AMP + 5-Phospho-alpha-D-ribose 1-diphosphate (R01049, EC 2.7.6.1). Catalysed by ribose-phosphate pyrophosphokinase: LCGL_0709, LCGL_1624.
L-Serine <=> O-Acetyl-L-serine. L-Serine + Acetyl-CoA <=> O-Acetyl-L-serine + CoA (R00586, EC 2.3.1.30). Catalysed by serine O-acetyltransferase: LCGL_1619.
Hydrogen sulfide + O-Acetyl-L-serine <=> Acetate + L-Cysteine. O-Acetyl-L-serine + Hydrogen sulfide <=> L-Cysteine + Acetate (R00897, EC 2.5.1.47). Catalysed by cysteine synthase: LCGL_0329.
L-Serine <=> 5,10-Methylenetetrahydromethanopterin. L-Serine + 5,6,7,8-Tetrahydromethanopterin <=> 5,10-Methylenetetrahydromethanopterin + Glycine + H2O (R09099, EC 2.1.2.1). Catalysed by glycine hydroxymethyltransferase: LCGL_1549.
2-Phospho-D-glycerate <=> 3-Phospho-D-glycerate (R01518, EC 5.4.2.11). Catalysed by 2,3-bisphosphoglycerate-dependent phosphoglycerate mutase: LCGL_0207.
alpha-D-Glucose 6-phosphate <=> beta-D-Fructose 6-phosphate (R02740, EC 5.3.1.9). Catalysed by glucose-6-phosphate isomerase: LCGL_1887.
2,3-Dihydroxytoluene <=> 2-Hydroxy-6-keto-2,4-heptadienoate. 2,3-Dihydroxytoluene + Oxygen <=> 2-Hydroxy-6-keto-2,4-heptadienoate (R04089, EC 1.13.11.2). Catalysed by catechol 2,3-dioxygenase: LCGL_1512.
D-Gluconic acid <=> 6-Phospho-D-gluconate. ATP + D-Gluconic acid <=> ADP + 6-Phospho-D-gluconate (R01737, EC 2.7.1.12). Catalysed by gluconokinase: LCGL_1277.
Ammonia <=> L-Glutamine. ATP + L-Glutamate + Ammonia <=> ADP + Orthophosphate + L-Glutamine (R00253, EC 6.3.1.2). Catalysed by glutamine synthetase: LCGL_1910.
Acrylic acid <=> Acrylamide. Acrylic acid + Ammonia <=> Acrylamide + H2O (R05551, EC 3.5.1.4). Catalysed by amidase: LCGL_0932.
3'-Phosphoadenylyl sulfate <=> Adenylyl sulfate. 3'-Phosphoadenylyl sulfate + H2O <=> Adenylyl sulfate + Orthophosphate (R00508, EC 3.1.3.7). Catalysed by bifunctional oligoribonuclease and PAP phosphatase NrnA: LCGL_0642.
Carbamoyl phosphate <=> Ammonia + CO2. ATP + Ammonia + HCO3- <=> ADP + Carbamoyl phosphate + H2O (R00150, EC 2.7.2.2). Catalysed by carbamate kinase: LCGL_0092.
D-Glucose 1-phosphate <=> UDP-glucose. UTP + D-Glucose 1-phosphate <=> Diphosphate + UDP-glucose (R00289, EC 2.7.7.9). Catalysed by UTP--glucose-1-phosphate uridylyltransferase: LCGL_1352.
UDP-glucose <=> UDP-glucuronate. UDP-glucose + H2O + 2 NAD+ <=> UDP-glucuronate + 2 NADH + 2 H+ (R00286, EC 1.1.1.22). Catalysed by UDPglucose 6-dehydrogenase: LCGL_0444.
Ethanol <=> Acetaldehyde. Ethanol + NAD+ <=> Acetaldehyde + NADH + H+ (R00754, EC 1.1.1.1). Catalysed by acetaldehyde dehydrogenase / alcohol dehydrogenase: LCGL_1883.
D-Fructose 1-phosphate <=> Glycerone phosphate. D-Fructose 1-phosphate <=> Glycerone phosphate + D-Glyceraldehyde (R02568, EC 4.1.2.13). Catalysed by fructose-bisphosphate aldolase, class II: LCGL_1483, LCGL_1673.
D-Glucose 1-phosphate <=> alpha-D-Glucose. D-Glucose 1-phosphate + H2O <=> alpha-D-Glucose + Orthophosphate (R00947, EC 3.1.3.10). Catalysed by glucose-1-phosphatase: LCGL_0060.
alpha-D-Glucose <=> beta-D-Glucose (R01602, EC 5.1.3.3). Catalysed by aldose 1-epimerase: LCGL_1720.
beta-D-Glucose <=> beta-D-Glucose 6-phosphate. ATP + beta-D-Glucose <=> ADP + beta-D-Glucose 6-phosphate (R01600, EC 2.7.1.2). Catalysed by glucokinase: LCGL_1758.
alpha-D-Glucose <=> alpha-D-Glucose 6-phosphate. ATP + alpha-D-Glucose <=> ADP + alpha-D-Glucose 6-phosphate (R01786, EC 2.7.1.2). Catalysed by glucokinase: LCGL_1758.
D-Glucose 1-phosphate <=> alpha-D-Glucose 6-phosphate (R00959, EC 5.4.2.2). Catalysed by phosphoglucomutase: LCGL_1596.
Butanal <=> Butanoyl-CoA. Butanal + CoA + NAD+ <=> Butanoyl-CoA + NADH + H+ (R01172, EC 1.2.1.10). Catalysed by acetaldehyde dehydrogenase / alcohol dehydrogenase: LCGL_1883.
Benzoyl phosphate <=> Benzoate. Benzoyl phosphate + H2O <=> Benzoate + Orthophosphate (R01421, EC 3.6.1.7). Catalysed by acylphosphatase: LCGL_1547.
(S)-Lactate <=> Pyruvate. (S)-Lactate + NAD+ <=> Pyruvate + NADH + H+ (R00703, EC 1.1.1.27). Catalysed by L-lactate dehydrogenase: LCGL_0168, LCGL_0416, LCGL_1335.
(S)-Lactate <=> (S)-Malate. (S)-Malate <=> (S)-Lactate + CO2 (R11074, EC 4.1.1.101). Catalysed by malolactic enzyme: LCGL_1022.
N-Succinyl-LL-2,6-diaminoheptanedioate <=> LL-2,6-Diaminoheptanedioate. N-Succinyl-LL-2,6-diaminoheptanedioate + H2O <=> Succinate + LL-2,6-Diaminoheptanedioate (R02734, EC 3.5.1.18). Catalysed by succinyl-diaminopimelate desuccinylase: LCGL_0727, LCGL_0863, LCGL_1212.
D-Fructose <=> D-Fructose 1-phosphate. Protein N(pi)-phospho-L-histidine + D-Fructose <=> Protein histidine + D-Fructose 1-phosphate (R03232, EC 2.7.1.202). Catalysed by fructose PTS system EIIA component: LCGL_0813; fructose PTS system EIIBC or EIIC component: LCGL_0426, LCGL_0591, LCGL_0812.
3-Sulfocatechol <=> 2-Hydroxymuconate. 3-Sulfocatechol + Oxygen + H2O <=> 2-Hydroxymuconate + Sulfite (R07795, EC 1.13.11.2). Catalysed by catechol 2,3-dioxygenase: LCGL_1512.
trans-3-Chloro-2-propene-1-ol <=> trans-3-Chloroallyl aldehyde. trans-3-Chloro-2-propene-1-ol + NAD+ <=> trans-3-Chloroallyl aldehyde + NADH + H+ (R05233, EC 1.1.1.1). Catalysed by acetaldehyde dehydrogenase / alcohol dehydrogenase: LCGL_1883.
cis-3-Chloro-2-propene-1-ol <=> cis-3-Chloroallyl aldehyde. cis-3-Chloro-2-propene-1-ol + NAD+ <=> cis-3-Chloroallyl aldehyde + NADH + H+ (R05234, EC 1.1.1.1). Catalysed by acetaldehyde dehydrogenase / alcohol dehydrogenase: LCGL_1883.
3-Vinylcatechol <=> 2-Hydroxy-6-oxoocta-2,4,7-trienoate. 3-Vinylcatechol + Oxygen <=> 2-Hydroxy-6-oxoocta-2,4,7-trienoate (R05404, EC 1.13.11.2). Catalysed by catechol 2,3-dioxygenase: LCGL_1512.
4-Chlorocatechol <=> 5-Chloro-2-hydroxymuconic semialdehyde. 4-Chlorocatechol + Oxygen <=> 5-Chloro-2-hydroxymuconic semialdehyde (R05406, EC 1.13.11.2). Catalysed by catechol 2,3-dioxygenase: LCGL_1512.
1-Hydroxymethylnaphthalene <=> 1-Naphthaldehyde. 1-Hydroxymethylnaphthalene + NAD+ <=> 1-Naphthaldehyde + NADH + H+ (R06917, EC 1.1.1.1). Catalysed by acetaldehyde dehydrogenase / alcohol dehydrogenase: LCGL_1883.
(2-Naphthyl)methanol <=> 2-Naphthaldehyde. (2-Naphthyl)methanol + NAD+ <=> 2-Naphthaldehyde + NADH + H+ (R06927, EC 1.1.1.1). Catalysed by acetaldehyde dehydrogenase / alcohol dehydrogenase: LCGL_1883.
2-Phenylacetamide <=> Phenylacetic acid. 2-Phenylacetamide + H2O <=> Phenylacetic acid + Ammonia (R02540, EC 3.5.1.4). Catalysed by amidase: LCGL_0932.
Benzamide <=> Benzoate. Benzamide + H2O <=> Benzoate + Ammonia (R05590, EC 3.5.1.4). Catalysed by amidase: LCGL_0932.

Modules complete in this genome:
Pentose phosphate pathway, oxidative phase, glucose-6P => ribulose-5P (M00006)
Phosphate acetyltransferase-acetate kinase pathway, acetyl-CoA => acetate (M00579)
